# Cardiolipin Biosynthesis CL(10:0/15:0/18:0/i-21:0) (SMP0177884, PW179576)

Organism: Homo sapiens
Category: Metabolite Pathway / Metabolic

## Description
Cardiolipin (CL) is an important component of the inner mitochondrial membrane where it constitutes about 20% of the total lipid composition. It is essential for the optimal function of numerous enzymes that are involved in mitochondrial energy metabolism (Wikipedia). Cardiolipin biosynthesis occurs mainly in the mitochondria, but there also exists an alternative synthesis route for CDP-diacylglycerol that takes place in the endoplasmic reticulum. This second route may supplement this pathway. All membrane-localized enzymes are coloured dark green in the image. First, dihydroxyacetone phosphate (or glycerone phosphate) from glycolysis is used by the cytosolic enzyme glycerol-3-phosphate dehydrogenase [NAD(+)] to synthesize sn-glycerol 3-phosphate. Second, the mitochondrial outer membrane enzyme glycerol-3-phosphate acyltransferase esterifies an acyl-group to the sn-1 position of sn-glycerol 3-phosphate to form 1-acyl-sn-glycerol 3-phosphate (lysophosphatidic acid or LPA). Third, the enzyme 1-acyl-sn-glycerol-3-phosphate acyltransferase converts LPA into phosphatidic acid (PA or 1,2-diacyl-sn-glycerol 3-phosphate) by esterifying an acyl-group to the sn-2 position of the glycerol backbone. PA is then transferred to the inner mitochondrial membrane to continue cardiolipin synthesis. Fourth, magnesium-dependent phosphatidate cytidylyltransferase catalyzes the conversion of PA into CDP-diacylglycerol. Fifth, CDP-diacylglycerol--glycerol-3-phosphate 3-phosphatidyltransferase synthesizes phosphatidylglycerophosphate (PGP). Sixth, phosphatidylglycerophosphatase and protein-tyrosine phosphatase dephosphorylates PGP to form phosphatidylglycerol (PG). Last, cardiolipin synthase catalyzes the synthesis of cardiolipin by transferring a phosphatidyl group from a second CDP-diacylglycerol to PG. It requires a divalent metal cation cofactor.

## References
PMID 16678169, PMID 21173190, PMID 22409430, PMID 16460752, PMID 24549054, PMID 7772607, PMID 14702039, PMID 17974005